Water-water cycle in an organism or community that the file does not name (part 12 of 43)
Subsystem of Model Exported from COBRA Toolbox (emilpaulitz/PCM), a genome-scale metabolic model of an organism or community that the file does not name. It holds 1219 reactions and 68 genes.

486. photosystem I (PSI_h_EXP_65), EC 1.97.1.12
   Oxidized ferredoxin + Photon + Reduced plastocyanin + 0.0101866 prot_G00054 + 0.0144818 prot_G00197 + 0.00779213 prot_G00226 + 0.00905254 prot_G00259 + 0.00908125 prot_G00364 + 0.0110078 prot_G00452 + 0.00885587 prot_G01035 + 0.01352 prot_G01166 + 0.0137037 prot_G01172 + 0.0110085 prot_G01453 + 0.0965432 prot_G01565 + 0.0496691 prot_G01710 + 0.00296727 prot_P56768 + 0.00359532 prot_P56769 + 0.00648722 prot_P62090 => Reduced ferredoxin + Oxidized plastocyanin  (chloroplast)
   Genes: ATIshikawa_CG10320 and ATIshikawa_CG10530 and ATIshikawa_1G17260 and ATIshikawa_1G37180 and ATIshikawa_1G38110 and ATIshikawa_1G47890 and ATIshikawa_1G51060 and ATIshikawa_2G45920 and ATIshikawa_4G13100 and ATIshikawa_4G20040 and ATIshikawa_4G36410 and ATIshikawa_5G62350 and AtCg00510 and AtCg00630 and AtCg01060

487. Mehler reaction, oxygen reduction from PSI (O2redPSI_h_EXP_66), EC 1.97.1.12
   O2, oxygen + Reduced ferredoxin + 0.0101866 prot_G00054 + 0.0144818 prot_G00197 + 0.00779213 prot_G00226 + 0.00905254 prot_G00259 + 0.00908125 prot_G00364 + 0.0110078 prot_G00452 + 0.00885587 prot_G01035 + 0.01352 prot_G01166 + 0.0137037 prot_G01172 + 0.0110085 prot_G01453 + 0.0500043 prot_G01560 + 0.0965432 prot_G01565 + 0.00296727 prot_P56768 + 0.00359532 prot_P56769 + 0.00648722 prot_P62090 => Oxidized ferredoxin + Superoxide  (chloroplast)
   Genes: ATIshikawa_CG10320 and ATIshikawa_CG10470 and ATIshikawa_1G17260 and ATIshikawa_1G37180 and ATIshikawa_1G38110 and ATIshikawa_1G47890 and ATIshikawa_1G51060 and ATIshikawa_2G45920 and ATIshikawa_4G13100 and ATIshikawa_4G20040 and ATIshikawa_4G36410 and ATIshikawa_5G62350 and AtCg00510 and AtCg00630 and AtCg01060

488. photosystem I (PSI_h_EXP_66), EC 1.97.1.12
   Oxidized ferredoxin + Photon + Reduced plastocyanin + 0.0101866 prot_G00054 + 0.0144818 prot_G00197 + 0.00779213 prot_G00226 + 0.00905254 prot_G00259 + 0.00908125 prot_G00364 + 0.0110078 prot_G00452 + 0.00885587 prot_G01035 + 0.01352 prot_G01166 + 0.0137037 prot_G01172 + 0.0110085 prot_G01453 + 0.0500043 prot_G01560 + 0.0965432 prot_G01565 + 0.00296727 prot_P56768 + 0.00359532 prot_P56769 + 0.00648722 prot_P62090 => Reduced ferredoxin + Oxidized plastocyanin  (chloroplast)
   Genes: ATIshikawa_CG10320 and ATIshikawa_CG10470 and ATIshikawa_1G17260 and ATIshikawa_1G37180 and ATIshikawa_1G38110 and ATIshikawa_1G47890 and ATIshikawa_1G51060 and ATIshikawa_2G45920 and ATIshikawa_4G13100 and ATIshikawa_4G20040 and ATIshikawa_4G36410 and ATIshikawa_5G62350 and AtCg00510 and AtCg00630 and AtCg01060

489. Mehler reaction, oxygen reduction from PSI (O2redPSI_h_EXP_67), EC 1.97.1.12
   O2, oxygen + Reduced ferredoxin + 0.0101866 prot_G00054 + 0.0144818 prot_G00197 + 0.00779213 prot_G00226 + 0.00905254 prot_G00259 + 0.00908125 prot_G00364 + 0.0110078 prot_G00452 + 0.00885587 prot_G01035 + 0.01352 prot_G01166 + 0.0137037 prot_G01172 + 0.0110085 prot_G01453 + 0.0965432 prot_G01565 + 0.0425739 prot_G01584 + 0.00296727 prot_P56768 + 0.00359532 prot_P56769 + 0.00648722 prot_P62090 => Oxidized ferredoxin + Superoxide  (chloroplast)
   Genes: ATIshikawa_CG10320 and ATIshikawa_CG10460 and ATIshikawa_1G17260 and ATIshikawa_1G37180 and ATIshikawa_1G38110 and ATIshikawa_1G47890 and ATIshikawa_1G51060 and ATIshikawa_2G45920 and ATIshikawa_4G13100 and ATIshikawa_4G20040 and ATIshikawa_4G36410 and ATIshikawa_5G62350 and AtCg00510 and AtCg00630 and AtCg01060

490. photosystem I (PSI_h_EXP_67), EC 1.97.1.12
   Oxidized ferredoxin + Photon + Reduced plastocyanin + 0.0101866 prot_G00054 + 0.0144818 prot_G00197 + 0.00779213 prot_G00226 + 0.00905254 prot_G00259 + 0.00908125 prot_G00364 + 0.0110078 prot_G00452 + 0.00885587 prot_G01035 + 0.01352 prot_G01166 + 0.0137037 prot_G01172 + 0.0110085 prot_G01453 + 0.0965432 prot_G01565 + 0.0425739 prot_G01584 + 0.00296727 prot_P56768 + 0.00359532 prot_P56769 + 0.00648722 prot_P62090 => Reduced ferredoxin + Oxidized plastocyanin  (chloroplast)
   Genes: ATIshikawa_CG10320 and ATIshikawa_CG10460 and ATIshikawa_1G17260 and ATIshikawa_1G37180 and ATIshikawa_1G38110 and ATIshikawa_1G47890 and ATIshikawa_1G51060 and ATIshikawa_2G45920 and ATIshikawa_4G13100 and ATIshikawa_4G20040 and ATIshikawa_4G36410 and ATIshikawa_5G62350 and AtCg00510 and AtCg00630 and AtCg01060

491. Mehler reaction, oxygen reduction from PSI (O2redPSI_h_EXP_68), EC 1.97.1.12
   O2, oxygen + Reduced ferredoxin + 0.0101866 prot_G00054 + 0.0144818 prot_G00197 + 0.00779213 prot_G00226 + 0.00905254 prot_G00259 + 0.0110078 prot_G00452 + 0.00900086 prot_G00552 + 0.00904034 prot_G00745 + 0.01352 prot_G01166 + 0.0137037 prot_G01172 + 0.0110085 prot_G01453 + 0.0496691 prot_G01585 + 0.0374993 prot_G01682 + 0.00296727 prot_P56768 + 0.00359532 prot_P56769 + 0.00648722 prot_P62090 => Oxidized ferredoxin + Superoxide  (chloroplast)
   Genes: ATIshikawa_CG10810 and ATIshikawa_CG11060 and ATIshikawa_1G17260 and ATIshikawa_1G37180 and ATIshikawa_1G38110 and ATIshikawa_1G51060 and ATIshikawa_2G20310 and ATIshikawa_2G45920 and ATIshikawa_3G25250 and ATIshikawa_4G13100 and ATIshikawa_4G20040 and ATIshikawa_5G62350 and AtCg00510 and AtCg00630 and AtCg01060

492. photosystem I (PSI_h_EXP_68), EC 1.97.1.12
   Oxidized ferredoxin + Photon + Reduced plastocyanin + 0.0101866 prot_G00054 + 0.0144818 prot_G00197 + 0.00779213 prot_G00226 + 0.00905254 prot_G00259 + 0.0110078 prot_G00452 + 0.00900086 prot_G00552 + 0.00904034 prot_G00745 + 0.01352 prot_G01166 + 0.0137037 prot_G01172 + 0.0110085 prot_G01453 + 0.0496691 prot_G01585 + 0.0374993 prot_G01682 + 0.00296727 prot_P56768 + 0.00359532 prot_P56769 + 0.00648722 prot_P62090 => Reduced ferredoxin + Oxidized plastocyanin  (chloroplast)
   Genes: ATIshikawa_CG10810 and ATIshikawa_CG11060 and ATIshikawa_1G17260 and ATIshikawa_1G37180 and ATIshikawa_1G38110 and ATIshikawa_1G51060 and ATIshikawa_2G20310 and ATIshikawa_2G45920 and ATIshikawa_3G25250 and ATIshikawa_4G13100 and ATIshikawa_4G20040 and ATIshikawa_5G62350 and AtCg00510 and AtCg00630 and AtCg01060

493. Mehler reaction, oxygen reduction from PSI (O2redPSI_h_EXP_69), EC 1.97.1.12
   O2, oxygen + Reduced ferredoxin + 0.0101866 prot_G00054 + 0.0144818 prot_G00197 + 0.00779213 prot_G00226 + 0.00905254 prot_G00259 + 0.0110078 prot_G00452 + 0.00900086 prot_G00552 + 0.00904034 prot_G00745 + 0.01352 prot_G01166 + 0.0137037 prot_G01172 + 0.0110085 prot_G01453 + 0.0496691 prot_G01585 + 0.0498457 prot_G01674 + 0.00296727 prot_P56768 + 0.00359532 prot_P56769 + 0.00648722 prot_P62090 => Oxidized ferredoxin + Superoxide  (chloroplast)
   Genes: ATIshikawa_CG10810 and ATIshikawa_CG10950 and ATIshikawa_1G17260 and ATIshikawa_1G37180 and ATIshikawa_1G38110 and ATIshikawa_1G51060 and ATIshikawa_2G20310 and ATIshikawa_2G45920 and ATIshikawa_3G25250 and ATIshikawa_4G13100 and ATIshikawa_4G20040 and ATIshikawa_5G62350 and AtCg00510 and AtCg00630 and AtCg01060

494. photosystem I (PSI_h_EXP_69), EC 1.97.1.12
   Oxidized ferredoxin + Photon + Reduced plastocyanin + 0.0101866 prot_G00054 + 0.0144818 prot_G00197 + 0.00779213 prot_G00226 + 0.00905254 prot_G00259 + 0.0110078 prot_G00452 + 0.00900086 prot_G00552 + 0.00904034 prot_G00745 + 0.01352 prot_G01166 + 0.0137037 prot_G01172 + 0.0110085 prot_G01453 + 0.0496691 prot_G01585 + 0.0498457 prot_G01674 + 0.00296727 prot_P56768 + 0.00359532 prot_P56769 + 0.00648722 prot_P62090 => Reduced ferredoxin + Oxidized plastocyanin  (chloroplast)
   Genes: ATIshikawa_CG10810 and ATIshikawa_CG10950 and ATIshikawa_1G17260 and ATIshikawa_1G37180 and ATIshikawa_1G38110 and ATIshikawa_1G51060 and ATIshikawa_2G20310 and ATIshikawa_2G45920 and ATIshikawa_3G25250 and ATIshikawa_4G13100 and ATIshikawa_4G20040 and ATIshikawa_5G62350 and AtCg00510 and AtCg00630 and AtCg01060

495. Mehler reaction, oxygen reduction from PSI (O2redPSI_h_EXP_7), EC 1.97.1.12
   O2, oxygen + Reduced ferredoxin + 0.0101866 prot_G00054 + 0.0144818 prot_G00197 + 0.00779213 prot_G00226 + 0.00905254 prot_G00259 + 0.0110078 prot_G00452 + 0.00904034 prot_G00745 + 0.00885587 prot_G01035 + 0.01352 prot_G01166 + 0.0137037 prot_G01172 + 0.0110085 prot_G01453 + 0.0500043 prot_G01563 + 0.0496691 prot_G01585 + 0.00296727 prot_P56768 + 0.00359532 prot_P56769 + 0.00648722 prot_P62090 => Oxidized ferredoxin + Superoxide  (chloroplast)
   Genes: ATIshikawa_CG10670 and ATIshikawa_CG10810 and ATIshikawa_1G17260 and ATIshikawa_1G37180 and ATIshikawa_1G38110 and ATIshikawa_1G51060 and ATIshikawa_2G45920 and ATIshikawa_3G25250 and ATIshikawa_4G13100 and ATIshikawa_4G20040 and ATIshikawa_4G36410 and ATIshikawa_5G62350 and AtCg00510 and AtCg00630 and AtCg01060

496. photosystem I (PSI_h_EXP_7), EC 1.97.1.12
   Oxidized ferredoxin + Photon + Reduced plastocyanin + 0.0101866 prot_G00054 + 0.0144818 prot_G00197 + 0.00779213 prot_G00226 + 0.00905254 prot_G00259 + 0.0110078 prot_G00452 + 0.00904034 prot_G00745 + 0.00885587 prot_G01035 + 0.01352 prot_G01166 + 0.0137037 prot_G01172 + 0.0110085 prot_G01453 + 0.0500043 prot_G01563 + 0.0496691 prot_G01585 + 0.00296727 prot_P56768 + 0.00359532 prot_P56769 + 0.00648722 prot_P62090 => Reduced ferredoxin + Oxidized plastocyanin  (chloroplast)
   Genes: ATIshikawa_CG10670 and ATIshikawa_CG10810 and ATIshikawa_1G17260 and ATIshikawa_1G37180 and ATIshikawa_1G38110 and ATIshikawa_1G51060 and ATIshikawa_2G45920 and ATIshikawa_3G25250 and ATIshikawa_4G13100 and ATIshikawa_4G20040 and ATIshikawa_4G36410 and ATIshikawa_5G62350 and AtCg00510 and AtCg00630 and AtCg01060

497. Mehler reaction, oxygen reduction from PSI (O2redPSI_h_EXP_70), EC 1.97.1.12
   O2, oxygen + Reduced ferredoxin + 0.0101866 prot_G00054 + 0.0144818 prot_G00197 + 0.00779213 prot_G00226 + 0.00905254 prot_G00259 + 0.0110078 prot_G00452 + 0.00900086 prot_G00552 + 0.00904034 prot_G00745 + 0.01352 prot_G01166 + 0.0137037 prot_G01172 + 0.0110085 prot_G01453 + 0.0496691 prot_G01590 + 0.0374993 prot_G01682 + 0.00296727 prot_P56768 + 0.00359532 prot_P56769 + 0.00648722 prot_P62090 => Oxidized ferredoxin + Superoxide  (chloroplast)
   Genes: ATIshikawa_CG10660 and ATIshikawa_CG11060 and ATIshikawa_1G17260 and ATIshikawa_1G37180 and ATIshikawa_1G38110 and ATIshikawa_1G51060 and ATIshikawa_2G20310 and ATIshikawa_2G45920 and ATIshikawa_3G25250 and ATIshikawa_4G13100 and ATIshikawa_4G20040 and ATIshikawa_5G62350 and AtCg00510 and AtCg00630 and AtCg01060

498. photosystem I (PSI_h_EXP_70), EC 1.97.1.12
   Oxidized ferredoxin + Photon + Reduced plastocyanin + 0.0101866 prot_G00054 + 0.0144818 prot_G00197 + 0.00779213 prot_G00226 + 0.00905254 prot_G00259 + 0.0110078 prot_G00452 + 0.00900086 prot_G00552 + 0.00904034 prot_G00745 + 0.01352 prot_G01166 + 0.0137037 prot_G01172 + 0.0110085 prot_G01453 + 0.0496691 prot_G01590 + 0.0374993 prot_G01682 + 0.00296727 prot_P56768 + 0.00359532 prot_P56769 + 0.00648722 prot_P62090 => Reduced ferredoxin + Oxidized plastocyanin  (chloroplast)
   Genes: ATIshikawa_CG10660 and ATIshikawa_CG11060 and ATIshikawa_1G17260 and ATIshikawa_1G37180 and ATIshikawa_1G38110 and ATIshikawa_1G51060 and ATIshikawa_2G20310 and ATIshikawa_2G45920 and ATIshikawa_3G25250 and ATIshikawa_4G13100 and ATIshikawa_4G20040 and ATIshikawa_5G62350 and AtCg00510 and AtCg00630 and AtCg01060

499. Mehler reaction, oxygen reduction from PSI (O2redPSI_h_EXP_71), EC 1.97.1.12
   O2, oxygen + Reduced ferredoxin + 0.0101866 prot_G00054 + 0.0144818 prot_G00197 + 0.00779213 prot_G00226 + 0.00905254 prot_G00259 + 0.0110078 prot_G00452 + 0.00900086 prot_G00552 + 0.00904034 prot_G00745 + 0.01352 prot_G01166 + 0.0137037 prot_G01172 + 0.0110085 prot_G01453 + 0.0496691 prot_G01585 + 0.0500043 prot_G01637 + 0.00296727 prot_P56768 + 0.00359532 prot_P56769 + 0.00648722 prot_P62090 => Oxidized ferredoxin + Superoxide  (chloroplast)
   Genes: ATIshikawa_CG10810 and ATIshikawa_CG10820 and ATIshikawa_1G17260 and ATIshikawa_1G37180 and ATIshikawa_1G38110 and ATIshikawa_1G51060 and ATIshikawa_2G20310 and ATIshikawa_2G45920 and ATIshikawa_3G25250 and ATIshikawa_4G13100 and ATIshikawa_4G20040 and ATIshikawa_5G62350 and AtCg00510 and AtCg00630 and AtCg01060

500. photosystem I (PSI_h_EXP_71), EC 1.97.1.12
   Oxidized ferredoxin + Photon + Reduced plastocyanin + 0.0101866 prot_G00054 + 0.0144818 prot_G00197 + 0.00779213 prot_G00226 + 0.00905254 prot_G00259 + 0.0110078 prot_G00452 + 0.00900086 prot_G00552 + 0.00904034 prot_G00745 + 0.01352 prot_G01166 + 0.0137037 prot_G01172 + 0.0110085 prot_G01453 + 0.0496691 prot_G01585 + 0.0500043 prot_G01637 + 0.00296727 prot_P56768 + 0.00359532 prot_P56769 + 0.00648722 prot_P62090 => Reduced ferredoxin + Oxidized plastocyanin  (chloroplast)
   Genes: ATIshikawa_CG10810 and ATIshikawa_CG10820 and ATIshikawa_1G17260 and ATIshikawa_1G37180 and ATIshikawa_1G38110 and ATIshikawa_1G51060 and ATIshikawa_2G20310 and ATIshikawa_2G45920 and ATIshikawa_3G25250 and ATIshikawa_4G13100 and ATIshikawa_4G20040 and ATIshikawa_5G62350 and AtCg00510 and AtCg00630 and AtCg01060

501. Mehler reaction, oxygen reduction from PSI (O2redPSI_h_EXP_72), EC 1.97.1.12
   O2, oxygen + Reduced ferredoxin + 0.0101866 prot_G00054 + 0.0144818 prot_G00197 + 0.00779213 prot_G00226 + 0.00905254 prot_G00259 + 0.0110078 prot_G00452 + 0.00900086 prot_G00552 + 0.00904034 prot_G00745 + 0.01352 prot_G01166 + 0.0137037 prot_G01172 + 0.0110085 prot_G01453 + 0.0496691 prot_G01590 + 0.0498457 prot_G01674 + 0.00296727 prot_P56768 + 0.00359532 prot_P56769 + 0.00648722 prot_P62090 => Oxidized ferredoxin + Superoxide  (chloroplast)
   Genes: ATIshikawa_CG10660 and ATIshikawa_CG10950 and ATIshikawa_1G17260 and ATIshikawa_1G37180 and ATIshikawa_1G38110 and ATIshikawa_1G51060 and ATIshikawa_2G20310 and ATIshikawa_2G45920 and ATIshikawa_3G25250 and ATIshikawa_4G13100 and ATIshikawa_4G20040 and ATIshikawa_5G62350 and AtCg00510 and AtCg00630 and AtCg01060

502. photosystem I (PSI_h_EXP_72), EC 1.97.1.12
   Oxidized ferredoxin + Photon + Reduced plastocyanin + 0.0101866 prot_G00054 + 0.0144818 prot_G00197 + 0.00779213 prot_G00226 + 0.00905254 prot_G00259 + 0.0110078 prot_G00452 + 0.00900086 prot_G00552 + 0.00904034 prot_G00745 + 0.01352 prot_G01166 + 0.0137037 prot_G01172 + 0.0110085 prot_G01453 + 0.0496691 prot_G01590 + 0.0498457 prot_G01674 + 0.00296727 prot_P56768 + 0.00359532 prot_P56769 + 0.00648722 prot_P62090 => Reduced ferredoxin + Oxidized plastocyanin  (chloroplast)
   Genes: ATIshikawa_CG10660 and ATIshikawa_CG10950 and ATIshikawa_1G17260 and ATIshikawa_1G37180 and ATIshikawa_1G38110 and ATIshikawa_1G51060 and ATIshikawa_2G20310 and ATIshikawa_2G45920 and ATIshikawa_3G25250 and ATIshikawa_4G13100 and ATIshikawa_4G20040 and ATIshikawa_5G62350 and AtCg00510 and AtCg00630 and AtCg01060

503. Mehler reaction, oxygen reduction from PSI (O2redPSI_h_EXP_73), EC 1.97.1.12
   O2, oxygen + Reduced ferredoxin + 0.0101866 prot_G00054 + 0.0144818 prot_G00197 + 0.00779213 prot_G00226 + 0.00905254 prot_G00259 + 0.0110078 prot_G00452 + 0.00900086 prot_G00552 + 0.00904034 prot_G00745 + 0.01352 prot_G01166 + 0.0137037 prot_G01172 + 0.0110085 prot_G01453 + 0.0374993 prot_G01682 + 0.0496691 prot_G01710 + 0.00296727 prot_P56768 + 0.00359532 prot_P56769 + 0.00648722 prot_P62090 => Oxidized ferredoxin + Superoxide  (chloroplast)
   Genes: ATIshikawa_CG10530 and ATIshikawa_CG11060 and ATIshikawa_1G17260 and ATIshikawa_1G37180 and ATIshikawa_1G38110 and ATIshikawa_1G51060 and ATIshikawa_2G20310 and ATIshikawa_2G45920 and ATIshikawa_3G25250 and ATIshikawa_4G13100 and ATIshikawa_4G20040 and ATIshikawa_5G62350 and AtCg00510 and AtCg00630 and AtCg01060

504. photosystem I (PSI_h_EXP_73), EC 1.97.1.12
   Oxidized ferredoxin + Photon + Reduced plastocyanin + 0.0101866 prot_G00054 + 0.0144818 prot_G00197 + 0.00779213 prot_G00226 + 0.00905254 prot_G00259 + 0.0110078 prot_G00452 + 0.00900086 prot_G00552 + 0.00904034 prot_G00745 + 0.01352 prot_G01166 + 0.0137037 prot_G01172 + 0.0110085 prot_G01453 + 0.0374993 prot_G01682 + 0.0496691 prot_G01710 + 0.00296727 prot_P56768 + 0.00359532 prot_P56769 + 0.00648722 prot_P62090 => Reduced ferredoxin + Oxidized plastocyanin  (chloroplast)
   Genes: ATIshikawa_CG10530 and ATIshikawa_CG11060 and ATIshikawa_1G17260 and ATIshikawa_1G37180 and ATIshikawa_1G38110 and ATIshikawa_1G51060 and ATIshikawa_2G20310 and ATIshikawa_2G45920 and ATIshikawa_3G25250 and ATIshikawa_4G13100 and ATIshikawa_4G20040 and ATIshikawa_5G62350 and AtCg00510 and AtCg00630 and AtCg01060

505. Mehler reaction, oxygen reduction from PSI (O2redPSI_h_EXP_74), EC 1.97.1.12
   O2, oxygen + Reduced ferredoxin + 0.0101866 prot_G00054 + 0.0144818 prot_G00197 + 0.00779213 prot_G00226 + 0.00905254 prot_G00259 + 0.0110078 prot_G00452 + 0.00900086 prot_G00552 + 0.00904034 prot_G00745 + 0.01352 prot_G01166 + 0.0137037 prot_G01172 + 0.0110085 prot_G01453 + 0.0425739 prot_G01584 + 0.0374993 prot_G01682 + 0.00296727 prot_P56768 + 0.00359532 prot_P56769 + 0.00648722 prot_P62090 => Oxidized ferredoxin + Superoxide  (chloroplast)
   Genes: ATIshikawa_CG10460 and ATIshikawa_CG11060 and ATIshikawa_1G17260 and ATIshikawa_1G37180 and ATIshikawa_1G38110 and ATIshikawa_1G51060 and ATIshikawa_2G20310 and ATIshikawa_2G45920 and ATIshikawa_3G25250 and ATIshikawa_4G13100 and ATIshikawa_4G20040 and ATIshikawa_5G62350 and AtCg00510 and AtCg00630 and AtCg01060

506. photosystem I (PSI_h_EXP_74), EC 1.97.1.12
   Oxidized ferredoxin + Photon + Reduced plastocyanin + 0.0101866 prot_G00054 + 0.0144818 prot_G00197 + 0.00779213 prot_G00226 + 0.00905254 prot_G00259 + 0.0110078 prot_G00452 + 0.00900086 prot_G00552 + 0.00904034 prot_G00745 + 0.01352 prot_G01166 + 0.0137037 prot_G01172 + 0.0110085 prot_G01453 + 0.0425739 prot_G01584 + 0.0374993 prot_G01682 + 0.00296727 prot_P56768 + 0.00359532 prot_P56769 + 0.00648722 prot_P62090 => Reduced ferredoxin + Oxidized plastocyanin  (chloroplast)
   Genes: ATIshikawa_CG10460 and ATIshikawa_CG11060 and ATIshikawa_1G17260 and ATIshikawa_1G37180 and ATIshikawa_1G38110 and ATIshikawa_1G51060 and ATIshikawa_2G20310 and ATIshikawa_2G45920 and ATIshikawa_3G25250 and ATIshikawa_4G13100 and ATIshikawa_4G20040 and ATIshikawa_5G62350 and AtCg00510 and AtCg00630 and AtCg01060

507. Mehler reaction, oxygen reduction from PSI (O2redPSI_h_EXP_75), EC 1.97.1.12
   O2, oxygen + Reduced ferredoxin + 0.0101866 prot_G00054 + 0.0144818 prot_G00197 + 0.00779213 prot_G00226 + 0.00905254 prot_G00259 + 0.0110078 prot_G00452 + 0.00900086 prot_G00552 + 0.00904034 prot_G00745 + 0.01352 prot_G01166 + 0.0137037 prot_G01172 + 0.0110085 prot_G01453 + 0.0500043 prot_G01563 + 0.0496691 prot_G01585 + 0.00296727 prot_P56768 + 0.00359532 prot_P56769 + 0.00648722 prot_P62090 => Oxidized ferredoxin + Superoxide  (chloroplast)
   Genes: ATIshikawa_CG10670 and ATIshikawa_CG10810 and ATIshikawa_1G17260 and ATIshikawa_1G37180 and ATIshikawa_1G38110 and ATIshikawa_1G51060 and ATIshikawa_2G20310 and ATIshikawa_2G45920 and ATIshikawa_3G25250 and ATIshikawa_4G13100 and ATIshikawa_4G20040 and ATIshikawa_5G62350 and AtCg00510 and AtCg00630 and AtCg01060

508. photosystem I (PSI_h_EXP_75), EC 1.97.1.12
   Oxidized ferredoxin + Photon + Reduced plastocyanin + 0.0101866 prot_G00054 + 0.0144818 prot_G00197 + 0.00779213 prot_G00226 + 0.00905254 prot_G00259 + 0.0110078 prot_G00452 + 0.00900086 prot_G00552 + 0.00904034 prot_G00745 + 0.01352 prot_G01166 + 0.0137037 prot_G01172 + 0.0110085 prot_G01453 + 0.0500043 prot_G01563 + 0.0496691 prot_G01585 + 0.00296727 prot_P56768 + 0.00359532 prot_P56769 + 0.00648722 prot_P62090 => Reduced ferredoxin + Oxidized plastocyanin  (chloroplast)
   Genes: ATIshikawa_CG10670 and ATIshikawa_CG10810 and ATIshikawa_1G17260 and ATIshikawa_1G37180 and ATIshikawa_1G38110 and ATIshikawa_1G51060 and ATIshikawa_2G20310 and ATIshikawa_2G45920 and ATIshikawa_3G25250 and ATIshikawa_4G13100 and ATIshikawa_4G20040 and ATIshikawa_5G62350 and AtCg00510 and AtCg00630 and AtCg01060

509. Mehler reaction, oxygen reduction from PSI (O2redPSI_h_EXP_76), EC 1.97.1.12
   O2, oxygen + Reduced ferredoxin + 0.0101866 prot_G00054 + 0.0144818 prot_G00197 + 0.00779213 prot_G00226 + 0.00905254 prot_G00259 + 0.0110078 prot_G00452 + 0.00900086 prot_G00552 + 0.00904034 prot_G00745 + 0.01352 prot_G01166 + 0.0137037 prot_G01172 + 0.0110085 prot_G01453 + 0.0496691 prot_G01590 + 0.0500043 prot_G01637 + 0.00296727 prot_P56768 + 0.00359532 prot_P56769 + 0.00648722 prot_P62090 => Oxidized ferredoxin + Superoxide  (chloroplast)
   Genes: ATIshikawa_CG10660 and ATIshikawa_CG10820 and ATIshikawa_1G17260 and ATIshikawa_1G37180 and ATIshikawa_1G38110 and ATIshikawa_1G51060 and ATIshikawa_2G20310 and ATIshikawa_2G45920 and ATIshikawa_3G25250 and ATIshikawa_4G13100 and ATIshikawa_4G20040 and ATIshikawa_5G62350 and AtCg00510 and AtCg00630 and AtCg01060

510. photosystem I (PSI_h_EXP_76), EC 1.97.1.12
   Oxidized ferredoxin + Photon + Reduced plastocyanin + 0.0101866 prot_G00054 + 0.0144818 prot_G00197 + 0.00779213 prot_G00226 + 0.00905254 prot_G00259 + 0.0110078 prot_G00452 + 0.00900086 prot_G00552 + 0.00904034 prot_G00745 + 0.01352 prot_G01166 + 0.0137037 prot_G01172 + 0.0110085 prot_G01453 + 0.0496691 prot_G01590 + 0.0500043 prot_G01637 + 0.00296727 prot_P56768 + 0.00359532 prot_P56769 + 0.00648722 prot_P62090 => Reduced ferredoxin + Oxidized plastocyanin  (chloroplast)
   Genes: ATIshikawa_CG10660 and ATIshikawa_CG10820 and ATIshikawa_1G17260 and ATIshikawa_1G37180 and ATIshikawa_1G38110 and ATIshikawa_1G51060 and ATIshikawa_2G20310 and ATIshikawa_2G45920 and ATIshikawa_3G25250 and ATIshikawa_4G13100 and ATIshikawa_4G20040 and ATIshikawa_5G62350 and AtCg00510 and AtCg00630 and AtCg01060

511. Mehler reaction, oxygen reduction from PSI (O2redPSI_h_EXP_77), EC 1.97.1.12
   O2, oxygen + Reduced ferredoxin + 0.0101866 prot_G00054 + 0.0144818 prot_G00197 + 0.00779213 prot_G00226 + 0.00905254 prot_G00259 + 0.0110078 prot_G00452 + 0.00900086 prot_G00552 + 0.00904034 prot_G00745 + 0.01352 prot_G01166 + 0.0137037 prot_G01172 + 0.0110085 prot_G01453 + 0.0498457 prot_G01674 + 0.0496691 prot_G01710 + 0.00296727 prot_P56768 + 0.00359532 prot_P56769 + 0.00648722 prot_P62090 => Oxidized ferredoxin + Superoxide  (chloroplast)
   Genes: ATIshikawa_CG10530 and ATIshikawa_CG10950 and ATIshikawa_1G17260 and ATIshikawa_1G37180 and ATIshikawa_1G38110 and ATIshikawa_1G51060 and ATIshikawa_2G20310 and ATIshikawa_2G45920 and ATIshikawa_3G25250 and ATIshikawa_4G13100 and ATIshikawa_4G20040 and ATIshikawa_5G62350 and AtCg00510 and AtCg00630 and AtCg01060

512. photosystem I (PSI_h_EXP_77), EC 1.97.1.12
   Oxidized ferredoxin + Photon + Reduced plastocyanin + 0.0101866 prot_G00054 + 0.0144818 prot_G00197 + 0.00779213 prot_G00226 + 0.00905254 prot_G00259 + 0.0110078 prot_G00452 + 0.00900086 prot_G00552 + 0.00904034 prot_G00745 + 0.01352 prot_G01166 + 0.0137037 prot_G01172 + 0.0110085 prot_G01453 + 0.0498457 prot_G01674 + 0.0496691 prot_G01710 + 0.00296727 prot_P56768 + 0.00359532 prot_P56769 + 0.00648722 prot_P62090 => Reduced ferredoxin + Oxidized plastocyanin  (chloroplast)
   Genes: ATIshikawa_CG10530 and ATIshikawa_CG10950 and ATIshikawa_1G17260 and ATIshikawa_1G37180 and ATIshikawa_1G38110 and ATIshikawa_1G51060 and ATIshikawa_2G20310 and ATIshikawa_2G45920 and ATIshikawa_3G25250 and ATIshikawa_4G13100 and ATIshikawa_4G20040 and ATIshikawa_5G62350 and AtCg00510 and AtCg00630 and AtCg01060

513. Mehler reaction, oxygen reduction from PSI (O2redPSI_h_EXP_78), EC 1.97.1.12
   O2, oxygen + Reduced ferredoxin + 0.0101866 prot_G00054 + 0.0144818 prot_G00197 + 0.00779213 prot_G00226 + 0.00905254 prot_G00259 + 0.0110078 prot_G00452 + 0.00900086 prot_G00552 + 0.00904034 prot_G00745 + 0.01352 prot_G01166 + 0.0137037 prot_G01172 + 0.0110085 prot_G01453 + 0.0425739 prot_G01584 + 0.0498457 prot_G01674 + 0.00296727 prot_P56768 + 0.00359532 prot_P56769 + 0.00648722 prot_P62090 => Oxidized ferredoxin + Superoxide  (chloroplast)
   Genes: ATIshikawa_CG10460 and ATIshikawa_CG10950 and ATIshikawa_1G17260 and ATIshikawa_1G37180 and ATIshikawa_1G38110 and ATIshikawa_1G51060 and ATIshikawa_2G20310 and ATIshikawa_2G45920 and ATIshikawa_3G25250 and ATIshikawa_4G13100 and ATIshikawa_4G20040 and ATIshikawa_5G62350 and AtCg00510 and AtCg00630 and AtCg01060

514. photosystem I (PSI_h_EXP_78), EC 1.97.1.12
   Oxidized ferredoxin + Photon + Reduced plastocyanin + 0.0101866 prot_G00054 + 0.0144818 prot_G00197 + 0.00779213 prot_G00226 + 0.00905254 prot_G00259 + 0.0110078 prot_G00452 + 0.00900086 prot_G00552 + 0.00904034 prot_G00745 + 0.01352 prot_G01166 + 0.0137037 prot_G01172 + 0.0110085 prot_G01453 + 0.0425739 prot_G01584 + 0.0498457 prot_G01674 + 0.00296727 prot_P56768 + 0.00359532 prot_P56769 + 0.00648722 prot_P62090 => Reduced ferredoxin + Oxidized plastocyanin  (chloroplast)
   Genes: ATIshikawa_CG10460 and ATIshikawa_CG10950 and ATIshikawa_1G17260 and ATIshikawa_1G37180 and ATIshikawa_1G38110 and ATIshikawa_1G51060 and ATIshikawa_2G20310 and ATIshikawa_2G45920 and ATIshikawa_3G25250 and ATIshikawa_4G13100 and ATIshikawa_4G20040 and ATIshikawa_5G62350 and AtCg00510 and AtCg00630 and AtCg01060

515. Mehler reaction, oxygen reduction from PSI (O2redPSI_h_EXP_79), EC 1.97.1.12
   O2, oxygen + Reduced ferredoxin + 0.0101866 prot_G00054 + 0.0144818 prot_G00197 + 0.00779213 prot_G00226 + 0.00905254 prot_G00259 + 0.0110078 prot_G00452 + 0.00900086 prot_G00552 + 0.00904034 prot_G00745 + 0.01352 prot_G01166 + 0.0137037 prot_G01172 + 0.0110085 prot_G01453 + 0.0965432 prot_G01565 + 0.0374993 prot_G01682 + 0.00296727 prot_P56768 + 0.00359532 prot_P56769 + 0.00648722 prot_P62090 => Oxidized ferredoxin + Superoxide  (chloroplast)
   Genes: ATIshikawa_CG10320 and ATIshikawa_CG11060 and ATIshikawa_1G17260 and ATIshikawa_1G37180 and ATIshikawa_1G38110 and ATIshikawa_1G51060 and ATIshikawa_2G20310 and ATIshikawa_2G45920 and ATIshikawa_3G25250 and ATIshikawa_4G13100 and ATIshikawa_4G20040 and ATIshikawa_5G62350 and AtCg00510 and AtCg00630 and AtCg01060

516. photosystem I (PSI_h_EXP_79), EC 1.97.1.12
   Oxidized ferredoxin + Photon + Reduced plastocyanin + 0.0101866 prot_G00054 + 0.0144818 prot_G00197 + 0.00779213 prot_G00226 + 0.00905254 prot_G00259 + 0.0110078 prot_G00452 + 0.00900086 prot_G00552 + 0.00904034 prot_G00745 + 0.01352 prot_G01166 + 0.0137037 prot_G01172 + 0.0110085 prot_G01453 + 0.0965432 prot_G01565 + 0.0374993 prot_G01682 + 0.00296727 prot_P56768 + 0.00359532 prot_P56769 + 0.00648722 prot_P62090 => Reduced ferredoxin + Oxidized plastocyanin  (chloroplast)
   Genes: ATIshikawa_CG10320 and ATIshikawa_CG11060 and ATIshikawa_1G17260 and ATIshikawa_1G37180 and ATIshikawa_1G38110 and ATIshikawa_1G51060 and ATIshikawa_2G20310 and ATIshikawa_2G45920 and ATIshikawa_3G25250 and ATIshikawa_4G13100 and ATIshikawa_4G20040 and ATIshikawa_5G62350 and AtCg00510 and AtCg00630 and AtCg01060

517. Mehler reaction, oxygen reduction from PSI (O2redPSI_h_EXP_8), EC 1.97.1.12
   O2, oxygen + Reduced ferredoxin + 0.0101866 prot_G00054 + 0.0144818 prot_G00197 + 0.00779213 prot_G00226 + 0.00905254 prot_G00259 + 0.0110078 prot_G00452 + 0.00904034 prot_G00745 + 0.00885587 prot_G01035 + 0.01352 prot_G01166 + 0.0137037 prot_G01172 + 0.0110085 prot_G01453 + 0.0496691 prot_G01590 + 0.0500043 prot_G01637 + 0.00296727 prot_P56768 + 0.00359532 prot_P56769 + 0.00648722 prot_P62090 => Oxidized ferredoxin + Superoxide  (chloroplast)
   Genes: ATIshikawa_CG10660 and ATIshikawa_CG10820 and ATIshikawa_1G17260 and ATIshikawa_1G37180 and ATIshikawa_1G38110 and ATIshikawa_1G51060 and ATIshikawa_2G45920 and ATIshikawa_3G25250 and ATIshikawa_4G13100 and ATIshikawa_4G20040 and ATIshikawa_4G36410 and ATIshikawa_5G62350 and AtCg00510 and AtCg00630 and AtCg01060

518. photosystem I (PSI_h_EXP_8), EC 1.97.1.12
   Oxidized ferredoxin + Photon + Reduced plastocyanin + 0.0101866 prot_G00054 + 0.0144818 prot_G00197 + 0.00779213 prot_G00226 + 0.00905254 prot_G00259 + 0.0110078 prot_G00452 + 0.00904034 prot_G00745 + 0.00885587 prot_G01035 + 0.01352 prot_G01166 + 0.0137037 prot_G01172 + 0.0110085 prot_G01453 + 0.0496691 prot_G01590 + 0.0500043 prot_G01637 + 0.00296727 prot_P56768 + 0.00359532 prot_P56769 + 0.00648722 prot_P62090 => Reduced ferredoxin + Oxidized plastocyanin  (chloroplast)
   Genes: ATIshikawa_CG10660 and ATIshikawa_CG10820 and ATIshikawa_1G17260 and ATIshikawa_1G37180 and ATIshikawa_1G38110 and ATIshikawa_1G51060 and ATIshikawa_2G45920 and ATIshikawa_3G25250 and ATIshikawa_4G13100 and ATIshikawa_4G20040 and ATIshikawa_4G36410 and ATIshikawa_5G62350 and AtCg00510 and AtCg00630 and AtCg01060

519. Mehler reaction, oxygen reduction from PSI (O2redPSI_h_EXP_80), EC 1.97.1.12
   O2, oxygen + Reduced ferredoxin + 0.0101866 prot_G00054 + 0.0144818 prot_G00197 + 0.00779213 prot_G00226 + 0.00905254 prot_G00259 + 0.0110078 prot_G00452 + 0.00900086 prot_G00552 + 0.00904034 prot_G00745 + 0.01352 prot_G01166 + 0.0137037 prot_G01172 + 0.0110085 prot_G01453 + 0.0496691 prot_G01585 + 0.0500043 prot_G01712 + 0.00296727 prot_P56768 + 0.00359532 prot_P56769 + 0.00648722 prot_P62090 => Oxidized ferredoxin + Superoxide  (chloroplast)
   Genes: ATIshikawa_CG10540 and ATIshikawa_CG10810 and ATIshikawa_1G17260 and ATIshikawa_1G37180 and ATIshikawa_1G38110 and ATIshikawa_1G51060 and ATIshikawa_2G20310 and ATIshikawa_2G45920 and ATIshikawa_3G25250 and ATIshikawa_4G13100 and ATIshikawa_4G20040 and ATIshikawa_5G62350 and AtCg00510 and AtCg00630 and AtCg01060

520. photosystem I (PSI_h_EXP_80), EC 1.97.1.12
   Oxidized ferredoxin + Photon + Reduced plastocyanin + 0.0101866 prot_G00054 + 0.0144818 prot_G00197 + 0.00779213 prot_G00226 + 0.00905254 prot_G00259 + 0.0110078 prot_G00452 + 0.00900086 prot_G00552 + 0.00904034 prot_G00745 + 0.01352 prot_G01166 + 0.0137037 prot_G01172 + 0.0110085 prot_G01453 + 0.0496691 prot_G01585 + 0.0500043 prot_G01712 + 0.00296727 prot_P56768 + 0.00359532 prot_P56769 + 0.00648722 prot_P62090 => Reduced ferredoxin + Oxidized plastocyanin  (chloroplast)
   Genes: ATIshikawa_CG10540 and ATIshikawa_CG10810 and ATIshikawa_1G17260 and ATIshikawa_1G37180 and ATIshikawa_1G38110 and ATIshikawa_1G51060 and ATIshikawa_2G20310 and ATIshikawa_2G45920 and ATIshikawa_3G25250 and ATIshikawa_4G13100 and ATIshikawa_4G20040 and ATIshikawa_5G62350 and AtCg00510 and AtCg00630 and AtCg01060

521. Mehler reaction, oxygen reduction from PSI (O2redPSI_h_EXP_81), EC 1.97.1.12
   O2, oxygen + Reduced ferredoxin + 0.0101866 prot_G00054 + 0.0144818 prot_G00197 + 0.00779213 prot_G00226 + 0.00905254 prot_G00259 + 0.0110078 prot_G00452 + 0.00900086 prot_G00552 + 0.00904034 prot_G00745 + 0.01352 prot_G01166 + 0.0137037 prot_G01172 + 0.0110085 prot_G01453 + 0.0500043 prot_G01637 + 0.0496691 prot_G01710 + 0.00296727 prot_P56768 + 0.00359532 prot_P56769 + 0.00648722 prot_P62090 => Oxidized ferredoxin + Superoxide  (chloroplast)
   Genes: ATIshikawa_CG10530 and ATIshikawa_CG10820 and ATIshikawa_1G17260 and ATIshikawa_1G37180 and ATIshikawa_1G38110 and ATIshikawa_1G51060 and ATIshikawa_2G20310 and ATIshikawa_2G45920 and ATIshikawa_3G25250 and ATIshikawa_4G13100 and ATIshikawa_4G20040 and ATIshikawa_5G62350 and AtCg00510 and AtCg00630 and AtCg01060

522. photosystem I (PSI_h_EXP_81), EC 1.97.1.12
   Oxidized ferredoxin + Photon + Reduced plastocyanin + 0.0101866 prot_G00054 + 0.0144818 prot_G00197 + 0.00779213 prot_G00226 + 0.00905254 prot_G00259 + 0.0110078 prot_G00452 + 0.00900086 prot_G00552 + 0.00904034 prot_G00745 + 0.01352 prot_G01166 + 0.0137037 prot_G01172 + 0.0110085 prot_G01453 + 0.0500043 prot_G01637 + 0.0496691 prot_G01710 + 0.00296727 prot_P56768 + 0.00359532 prot_P56769 + 0.00648722 prot_P62090 => Reduced ferredoxin + Oxidized plastocyanin  (chloroplast)
   Genes: ATIshikawa_CG10530 and ATIshikawa_CG10820 and ATIshikawa_1G17260 and ATIshikawa_1G37180 and ATIshikawa_1G38110 and ATIshikawa_1G51060 and ATIshikawa_2G20310 and ATIshikawa_2G45920 and ATIshikawa_3G25250 and ATIshikawa_4G13100 and ATIshikawa_4G20040 and ATIshikawa_5G62350 and AtCg00510 and AtCg00630 and AtCg01060

523. Mehler reaction, oxygen reduction from PSI (O2redPSI_h_EXP_82), EC 1.97.1.12
   O2, oxygen + Reduced ferredoxin + 0.0101866 prot_G00054 + 0.0144818 prot_G00197 + 0.00779213 prot_G00226 + 0.00905254 prot_G00259 + 0.0110078 prot_G00452 + 0.00900086 prot_G00552 + 0.00904034 prot_G00745 + 0.01352 prot_G01166 + 0.0137037 prot_G01172 + 0.0110085 prot_G01453 + 0.0500043 prot_G01563 + 0.0496691 prot_G01590 + 0.00296727 prot_P56768 + 0.00359532 prot_P56769 + 0.00648722 prot_P62090 => Oxidized ferredoxin + Superoxide  (chloroplast)
   Genes: ATIshikawa_CG10660 and ATIshikawa_CG10670 and ATIshikawa_1G17260 and ATIshikawa_1G37180 and ATIshikawa_1G38110 and ATIshikawa_1G51060 and ATIshikawa_2G20310 and ATIshikawa_2G45920 and ATIshikawa_3G25250 and ATIshikawa_4G13100 and ATIshikawa_4G20040 and ATIshikawa_5G62350 and AtCg00510 and AtCg00630 and AtCg01060

524. photosystem I (PSI_h_EXP_82), EC 1.97.1.12
   Oxidized ferredoxin + Photon + Reduced plastocyanin + 0.0101866 prot_G00054 + 0.0144818 prot_G00197 + 0.00779213 prot_G00226 + 0.00905254 prot_G00259 + 0.0110078 prot_G00452 + 0.00900086 prot_G00552 + 0.00904034 prot_G00745 + 0.01352 prot_G01166 + 0.0137037 prot_G01172 + 0.0110085 prot_G01453 + 0.0500043 prot_G01563 + 0.0496691 prot_G01590 + 0.00296727 prot_P56768 + 0.00359532 prot_P56769 + 0.00648722 prot_P62090 => Reduced ferredoxin + Oxidized plastocyanin  (chloroplast)
   Genes: ATIshikawa_CG10660 and ATIshikawa_CG10670 and ATIshikawa_1G17260 and ATIshikawa_1G37180 and ATIshikawa_1G38110 and ATIshikawa_1G51060 and ATIshikawa_2G20310 and ATIshikawa_2G45920 and ATIshikawa_3G25250 and ATIshikawa_4G13100 and ATIshikawa_4G20040 and ATIshikawa_5G62350 and AtCg00510 and AtCg00630 and AtCg01060

525. Mehler reaction, oxygen reduction from PSI (O2redPSI_h_EXP_83), EC 1.97.1.12
   O2, oxygen + Reduced ferredoxin + 0.0101866 prot_G00054 + 0.0144818 prot_G00197 + 0.00779213 prot_G00226 + 0.00905254 prot_G00259 + 0.0110078 prot_G00452 + 0.00900086 prot_G00552 + 0.00904034 prot_G00745 + 0.01352 prot_G01166 + 0.0137037 prot_G01172 + 0.0110085 prot_G01453 + 0.0500043 prot_G01560 + 0.0496691 prot_G01585 + 0.00296727 prot_P56768 + 0.00359532 prot_P56769 + 0.00648722 prot_P62090 => Oxidized ferredoxin + Superoxide  (chloroplast)
   Genes: ATIshikawa_CG10470 and ATIshikawa_CG10810 and ATIshikawa_1G17260 and ATIshikawa_1G37180 and ATIshikawa_1G38110 and ATIshikawa_1G51060 and ATIshikawa_2G20310 and ATIshikawa_2G45920 and ATIshikawa_3G25250 and ATIshikawa_4G13100 and ATIshikawa_4G20040 and ATIshikawa_5G62350 and AtCg00510 and AtCg00630 and AtCg01060

526. photosystem I (PSI_h_EXP_83), EC 1.97.1.12
   Oxidized ferredoxin + Photon + Reduced plastocyanin + 0.0101866 prot_G00054 + 0.0144818 prot_G00197 + 0.00779213 prot_G00226 + 0.00905254 prot_G00259 + 0.0110078 prot_G00452 + 0.00900086 prot_G00552 + 0.00904034 prot_G00745 + 0.01352 prot_G01166 + 0.0137037 prot_G01172 + 0.0110085 prot_G01453 + 0.0500043 prot_G01560 + 0.0496691 prot_G01585 + 0.00296727 prot_P56768 + 0.00359532 prot_P56769 + 0.00648722 prot_P62090 => Reduced ferredoxin + Oxidized plastocyanin  (chloroplast)
   Genes: ATIshikawa_CG10470 and ATIshikawa_CG10810 and ATIshikawa_1G17260 and ATIshikawa_1G37180 and ATIshikawa_1G38110 and ATIshikawa_1G51060 and ATIshikawa_2G20310 and ATIshikawa_2G45920 and ATIshikawa_3G25250 and ATIshikawa_4G13100 and ATIshikawa_4G20040 and ATIshikawa_5G62350 and AtCg00510 and AtCg00630 and AtCg01060

527. Mehler reaction, oxygen reduction from PSI (O2redPSI_h_EXP_84), EC 1.97.1.12
   O2, oxygen + Reduced ferredoxin + 0.0101866 prot_G00054 + 0.0144818 prot_G00197 + 0.00779213 prot_G00226 + 0.00905254 prot_G00259 + 0.0110078 prot_G00452 + 0.00900086 prot_G00552 + 0.00904034 prot_G00745 + 0.01352 prot_G01166 + 0.0137037 prot_G01172 + 0.0110085 prot_G01453 + 0.0425739 prot_G01584 + 0.0500043 prot_G01637 + 0.00296727 prot_P56768 + 0.00359532 prot_P56769 + 0.00648722 prot_P62090 => Oxidized ferredoxin + Superoxide  (chloroplast)
   Genes: ATIshikawa_CG10460 and ATIshikawa_CG10820 and ATIshikawa_1G17260 and ATIshikawa_1G37180 and ATIshikawa_1G38110 and ATIshikawa_1G51060 and ATIshikawa_2G20310 and ATIshikawa_2G45920 and ATIshikawa_3G25250 and ATIshikawa_4G13100 and ATIshikawa_4G20040 and ATIshikawa_5G62350 and AtCg00510 and AtCg00630 and AtCg01060

528. photosystem I (PSI_h_EXP_84), EC 1.97.1.12
   Oxidized ferredoxin + Photon + Reduced plastocyanin + 0.0101866 prot_G00054 + 0.0144818 prot_G00197 + 0.00779213 prot_G00226 + 0.00905254 prot_G00259 + 0.0110078 prot_G00452 + 0.00900086 prot_G00552 + 0.00904034 prot_G00745 + 0.01352 prot_G01166 + 0.0137037 prot_G01172 + 0.0110085 prot_G01453 + 0.0425739 prot_G01584 + 0.0500043 prot_G01637 + 0.00296727 prot_P56768 + 0.00359532 prot_P56769 + 0.00648722 prot_P62090 => Reduced ferredoxin + Oxidized plastocyanin  (chloroplast)
   Genes: ATIshikawa_CG10460 and ATIshikawa_CG10820 and ATIshikawa_1G17260 and ATIshikawa_1G37180 and ATIshikawa_1G38110 and ATIshikawa_1G51060 and ATIshikawa_2G20310 and ATIshikawa_2G45920 and ATIshikawa_3G25250 and ATIshikawa_4G13100 and ATIshikawa_4G20040 and ATIshikawa_5G62350 and AtCg00510 and AtCg00630 and AtCg01060

529. Mehler reaction, oxygen reduction from PSI (O2redPSI_h_EXP_85), EC 1.97.1.12
   O2, oxygen + Reduced ferredoxin + 0.0101866 prot_G00054 + 0.0144818 prot_G00197 + 0.00779213 prot_G00226 + 0.00905254 prot_G00259 + 0.0110078 prot_G00452 + 0.00900086 prot_G00552 + 0.00904034 prot_G00745 + 0.01352 prot_G01166 + 0.0137037 prot_G01172 + 0.0110085 prot_G01453 + 0.0965432 prot_G01565 + 0.0498457 prot_G01674 + 0.00296727 prot_P56768 + 0.00359532 prot_P56769 + 0.00648722 prot_P62090 => Oxidized ferredoxin + Superoxide  (chloroplast)
   Genes: ATIshikawa_CG10320 and ATIshikawa_CG10950 and ATIshikawa_1G17260 and ATIshikawa_1G37180 and ATIshikawa_1G38110 and ATIshikawa_1G51060 and ATIshikawa_2G20310 and ATIshikawa_2G45920 and ATIshikawa_3G25250 and ATIshikawa_4G13100 and ATIshikawa_4G20040 and ATIshikawa_5G62350 and AtCg00510 and AtCg00630 and AtCg01060